AGORA2 Bacillus cereus VD146: Pentose phosphate pathway
Organism: Bacillus cereus VD146
24 reactions and 40 genes.

1. Deoxyribokinase, EC 2.7.1.15
   ATP + 2-deoxy-D-ribose -> 2-deoxy-D-ribose 5-phosphate(2-) + ADP + H+  (cytosol)
   Genes: IK1_RS30185 or WP_002140386.1
   Rhea 30874; KEGG R02750; MetaNetX MNXR97781

2. 2-Deoxy-D-ribose-5-phosphate acetaldehyde-lyase, EC 4.1.2.4
   2-deoxy-D-ribose 5-phosphate(2-) <-> Acetaldehyde + Glyceraldehyde 3-phosphate  (cytosol)
   Genes: IK1_RS09220
   MetaNetX MNXR50871

3. Transaldolase, EC 2.2.1.2
   Glyceraldehyde 3-phosphate + Sedoheptulose 7-phosphate <-> D-Erythrose 4-phosphate + D-Fructose 6-phosphate  (cytosol)
   Genes: 1053236.3.3932_41.peg or 1053236.3.562_41.peg
   KEGG R01827; MetaNetX MNXR104715

4. Sedoheptulose 1,7-bisphosphate D-glyceraldehyde-3-phosphate-lyase, EC 4.1.2.13
   Sedoheptulose 1,7-bisphosphate <-> Dihydroxyacetone phosphate + D-Erythrose 4-phosphate  (cytosol)
   Genes: IK1_RS25725
   MetaNetX MNXR2186

5. Transketolase, EC 2.2.1.1
   D-Erythrose 4-phosphate + D-xylulose 5-phosphate(2-) <-> D-Fructose 6-phosphate + Glyceraldehyde 3-phosphate  (cytosol)
   Genes: 1053236.3.4209_42.peg
   KEGG R01830; MetaNetX MNXR104869

6. D-xylulose-5-phosphate:thiamin diphosphate glycolaldehydetransferase
   H+ + Thiamine diphosphate + D-xylulose 5-phosphate(2-) <-> alpha,beta-Dihydroxyethyl-ThDP + Glyceraldehyde 3-phosphate  (cytosol)
   Genes: WP_002129043.1

7. Transketolase, EC 2.2.1.1
   alpha-D-Ribose 5-phosphate + D-xylulose 5-phosphate(2-) <-> Glyceraldehyde 3-phosphate + Sedoheptulose 7-phosphate  (cytosol)
   Genes: 1053236.3.4209_42.peg
   MetaNetX MNXR104868

8. ATPSedoheptulose 7-phosphate 1-phosphotransferase, EC 2.7.1.11
   ATP + Sedoheptulose 7-phosphate -> ADP + H+ + Sedoheptulose 1,7-bisphosphate  (cytosol)
   Genes: IK1_RS22210 or (WP_002170085.1 or IK1_RS26580 or IK1_RS26575)
   MetaNetX MNXR4174

9. 2-Deoxy-D-Ribose 1-Phosphate 1, 5-Phosphomutase Ec:5.4.2.7
   2-Deoxy-D-ribose 1-phosphate <-> 2-deoxy-D-ribose 5-phosphate(2-)  (cytosol)
   Genes: (WP_002014935.1 or IK1_RS19765) or (IK1_RS11055 or WP_002012651.1)
   MetaNetX MNXR4396

10. beta-D-Glucose-6-phosphateNADP+ 1-oxoreductase, EC 1.1.1.49
   beta-D-glucose 6-phosphate + NADP+ <-> 6-phospho-D-glucono-1,5-lactone + H+ + NADPH  (cytosol)
   Genes: 1053236.3.3934_46.peg
   MetaNetX MNXR2456

11. 6-Phosphogluconolactonase, EC 3.1.1.31
   6-phospho-D-glucono-1,5-lactone + H2O -> 6-Phospho-D-gluconate + H+  (cytosol)
   Genes: 1053236.3.3930_32.peg or 1053236.3.4293_32.peg
   Rhea 12559; KEGG R02035; MetaNetX MNXR102539

12. Phosphogluconate Dehydrogenase, EC 1.1.1.351, 1.1.1.44
   6-Phospho-D-gluconate + NADP+ -> CO2 + NADPH + D-ribulose 5-phosphate(2-)  (cytosol)
   Genes: 1053236.3.2865_18.peg or 1053236.3.3933_18.peg
   Rhea 10119; KEGG R01528; MetaNetX MNXR100389

13. Ribulose 5-Phosphate 3-Epimerase, EC 5.1.3.1
   D-ribulose 5-phosphate(2-) <-> D-xylulose 5-phosphate(2-)  (cytosol)
   Genes: (IK1_RS18615 or WP_002014505.1) or (WP_016119821.1 or IK1_RS06220 or WP_002204326.1 or IK1_RS02860)
   KEGG R01529; MetaNetX MNXR104083

14. Ribose-5-Phosphate Isomerase, EC 5.3.1.6
   alpha-D-Ribose 5-phosphate <-> D-ribulose 5-phosphate(2-)  (cytosol)
   Genes: 1053236.3.3371_39.peg or 1053236.3.5889_40.peg
   MetaNetX MNXR104084

15. glucose 6-phosphate dehydrogenase
   D-Glucose 6-phosphate + NADP+ -> 6-phospho-D-glucono-1,5-lactone + H+ + NADPH  (cytosol)
   Genes: 1053236.3.3934_46.peg

16. beta-D-Glucose:NAD+ 1-oxoreductase, EC 1.1.1.47
   beta D-glucose + NAD+ <-> Gluconolactone + H+ + NADH  (cytosol)
   Genes: 1053236.3.4597_16.peg or 1053236.3.5317_16.peg
   MetaNetX MNXR14840

17. D-Glucono-1,5-lactone lactonohydrolase, EC 3.1.1.17
   Gluconolactone + H2O <-> D-gluconate + H+  (cytosol)
   Genes: IK1_RS13085
   MetaNetX MNXR5689

18. gluconokinase, EC 2.7.1.12
   ATP + D-gluconate -> 6-Phospho-D-gluconate + ADP + H+  (cytosol)
   Genes: (IK1_RS10930 or IK1_RS16000) or (IK1_RS10930 or IK1_RS16000)
   Rhea 19436; KEGG R01737; MetaNetX MNXR100390

19. beta-D-Glucose:NADP+ 1-oxoreductase, EC 1.1.1.47
   beta D-glucose + NADP+ <-> Gluconolactone + H+ + NADPH  (cytosol)
   Genes: 1053236.3.4597_16.peg or 1053236.3.5317_16.peg
   MetaNetX MNXR6068

20. ATP:Sedoheptulose 1-Phosphotransferase, EC 2.7.1.3
   Sedoheptulose + ATP <-> Sedoheptulose 1-phosphate + ADP + H+  (cytosol)
   Genes: WP_016119039.1 or WP_002139655.1
   KEGG R03819

21. Phosphopentomutase, EC 5.4.2.-, 5.4.2.2, 5.4.2.7
   alpha-D-Ribose 1-phosphate <-> alpha-D-Ribose 5-phosphate  (cytosol)
   Genes: (IK1_RS19765 or WP_002014935.1) or (WP_002012651.1 or IK1_RS11055)
   MetaNetX MNXR103115

22. Phosphoribosylpyrophosphate Synthetase, EC 2.7.6.1
   ATP + alpha-D-Ribose 5-phosphate <-> AMP + H+ + 5-Phospho-alpha-D-ribose 1-diphosphate  (cytosol)
   Genes: WP_002091580.1 or IK1_RS00120
   MetaNetX MNXR103215

23. Ribokinase, EC 2.7.1.15
   ATP + D-ribose -> ADP + H+ + alpha-D-Ribose 5-phosphate  (cytosol)
   Genes: IK1_RS30185 or WP_002140386.1
   MetaNetX MNXR103431

24. D-Ribulokinase, EC 2.7.1.47
   ATP + D-ribulose -> ADP + H+ + D-ribulose 5-phosphate(2-)  (cytosol)
   Genes: WP_002091241.1 or IK1_RS29060

Genes: IK1_RS30185, WP_002140386.1, IK1_RS09220, IK1_RS25725, IK1_RS13085, 1053236.3.3934_46.peg, 1053236.3.2865_18.peg, 1053236.3.3933_18.peg, IK1_RS10930, IK1_RS16000, 1053236.3.4597_16.peg, 1053236.3.5317_16.peg, WP_016119039.1, WP_002139655.1, IK1_RS22210, WP_002170085.1, IK1_RS26580, IK1_RS26575, 1053236.3.3930_32.peg, 1053236.3.4293_32.peg, IK1_RS19765, WP_002014935.1, WP_002012651.1, IK1_RS11055, WP_002091580.1, IK1_RS00120, WP_002091241.1, IK1_RS29060, IK1_RS18615, WP_002014505.1, WP_016119821.1, IK1_RS06220, WP_002204326.1, IK1_RS02860, 1053236.3.3371_39.peg, 1053236.3.5889_40.peg, 1053236.3.3932_41.peg, 1053236.3.562_41.peg, WP_002129043.1, 1053236.3.4209_42.peg